One subsystem of Lactobacillus ruminis strain ATCC 27780 (Tjmoutinho/Lactobacillus), a genome-scale metabolic model of Ligilactobacillus ruminis: 39 reactions and 34 genes.
The model file names no subsystems; reactions are grouped by the subsystem or pathway that their identifiers have in BiGG, VMH, KEGG or MetaCyc, so a group may be only a fragment of its pathway.

reaction | equation | compartment | EC | gene rule | PMID
ATP phosphohydrolase (protein-secreting) | H2O + ATP => ADP + Phosphate + H+ | cytosol | 3.6.1.15, 3.6.1.3, 3.6.1.5 | 1623_._10_._peg_._1264 or 1623_._10_._peg_._2214 | -
guanosine-3',5'-bis(diphosphate) 3'-diphosphohydrolase | H2O + Guanosine 3',5'-bis(diphosphate) => PPi + GDP | cytosol | 3.1.7.2 | 1623_._10_._peg_._630 | -
ATP:AMP phosphotransferase | ATP + AMP + H+ <=> 2 ADP | cytosol | 2.7.4.3 | 1623_._10_._peg_._31 | -
2'-Deoxyguanosine 5'-triphosphate:oxydized-thioredoxin 2'-oxidoreductase | GTP + trdrd => H2O + dGTP + trdox | cytosol | 1.17.4.2 | 1623_._10_._peg_._936 | -
dGTP triphosphohydrolase | H2O + dGTP <=> Deoxyguanosine + Triphosphate | cytosol | 3.1.5.1 | 1623_._10_._peg_._1627 | -
ATP:deoxyguanosine 5'-phosphotransferase | ATP + Deoxyguanosine <=> ADP + H+ + dGMP | cytosol | 2.7.1.113 | ((1623_._10_._peg_._107 or 1623_._10_._peg_._798) and (1623_._10_._peg_._107 or 1623_._10_._peg_._798)) or (1623_._10_._peg_._107 or 1623_._10_._peg_._798) | -
ATP:(d)GMP phosphotransferase | ATP + H+ + dGMP <=> ADP + dGDP | cytosol | 2.7.4.12, 2.7.4.8 | 1623_._10_._peg_._572 or 1623_._10_._peg_._572 | -
Adenosine ribohydrolase | H2O + Adenosine <=> D-Ribose + Adenine | cytosol | 3.2.2.1, 3.2.2.7, 3.2.2.8 | 1623_._10_._peg_._1974 or 1623_._10_._peg_._625 | -
Xanthosine ribohydrolase | H2O + Xanthosine <=> D-Ribose + XAN | cytosol | 3.2.2.1, 3.2.2.8 | 1623_._10_._peg_._1974 or 1623_._10_._peg_._625 | -
Inosine ribohydrolase | H2O + Inosine <=> D-Ribose + HYXN | cytosol | 3.2.2.1, 3.2.2.2, 3.2.2.8 | 1623_._10_._peg_._1974 or 1623_._10_._peg_._625 | -
Guanosine ribohydrolase | H2O + Guanosine <=> D-Ribose + Guanine | cytosol | 3.2.2.1, 3.2.2.8 | 1623_._10_._peg_._1974 or 1623_._10_._peg_._625 | -
GMP:diphosphate 5-phospho-alpha-D-ribosyltransferase | PRPP + Guanine => PPi + H+ + GMP | cytosol | 2.4.2.22, 2.4.2.7, 2.4.2.8 | 1623_._10_._peg_._2036 | -
inosine-5'-phosphate:NADP+ oxidoreductase (aminating) | NADPH + 2 H+ + GMP => NADP + NH3 + IMP | cytosol | 1.6.6.8, 1.7.1.7 | 1623_._10_._peg_._85 | -
IMP:L-aspartate ligase (GDP-forming) | GTP + L-Aspartate + IMP => Phosphate + GDP + 2 H+ + Adenylosuccinate | cytosol | 6.3.4.4 | 1623_._10_._peg_._1068 | -
N6-(1,2-dicarboxyethyl)AMP AMP-lyase (fumarate-forming) | Adenylosuccinate <=> AMP + Fumarate | cytosol | 4.3.2.2 | 1623_._10_._peg_._110 or 1623_._10_._peg_._110 | -
1-(5'-Phosphoribosyl)-5-amino-4-(N-succinocarboxamide)-imidazole AMP-lyase | SAICAR <=> H+ + Fumarate + AICAR | cytosol | 4.3.2.2 | 1623_._10_._peg_._110 or 1623_._10_._peg_._110 | -
10-Formyltetrahydrofolate:5'-phosphoribosyl-5-amino-4-imidazolecarboxamide formyltransferase | 10-Formyltetrahydrofolate + AICAR <=> Tetrahydrofolate + FAICAR | cytosol | 2.1.2.3 | 1623_._10_._peg_._1500 and 1623_._10_._peg_._1500 | -
10-Formyltetrahydrofolate:5'-phosphoribosylglycinamide formyltransferase | 10-Formyltetrahydrofolate + GAR <=> H+ + Tetrahydrofolate + N-Formyl-GAR | cytosol | 2.1.2.2 | 1623_._10_._peg_._1501 or 1623_._10_._peg_._1501 | -
5'-Phosphoribosylformylglycinamide:L-glutamine amido-ligase (ADP-forming) | H2O + ATP + L-Glutamine + N-Formyl-GAR => ADP + Phosphate + L-Glutamate + H+ + 5'-Phosphoribosylformylglycinamidine | cytosol | 6.3.5.3 | 1623_._10_._peg_._1504 and 1623_._10_._peg_._1505 and 1623_._10_._peg_._1506 | -
2-(Formamido)-N1-(5-phosphoribosyl)acetamidine cyclo-ligase (ADP-forming) | ATP + 5'-Phosphoribosylformylglycinamidine <=> ADP + Phosphate + H+ + AIR | cytosol | 6.3.3.1 | 1623_._10_._peg_._1502 or 1623_._10_._peg_._1502 | -
IMP 1,2-hydrolase (decyclizing) | H2O + IMP <=> FAICAR | cytosol | 2.1.2.3, 3.5.4.10 | 1623_._10_._peg_._1500 and 1623_._10_._peg_._1500 | -
IMP:NAD+ oxidoreductase | H2O + NAD + IMP <=> NADH + H+ + XMP | cytosol | 1.1.1.205 | 1623_._10_._peg_._1685 | -
ATP:GMP phosphotransferase | ATP + H+ + GMP <=> ADP + GDP | cytosol | 2.7.4.8 | 1623_._10_._peg_._572 or 1623_._10_._peg_._572 | -
IMP:diphosphate phospho-D-ribosyltransferase | PRPP + HYXN => PPi + H+ + IMP | cytosol | 2.4.2.8 | 1623_._10_._peg_._2036 | -
XMP:pyrophosphate phosphoribosyltransferase | PRPP + XAN => PPi + H+ + XMP | cytosol | 2.4.2.22, 2.4.2.8 | 1623_._10_._peg_._2036 or 1623_._10_._peg_._1652 | -
AMP:diphosphate phospho-D-ribosyltransferase | PRPP + Adenine => PPi + AMP + H+ | cytosol | 2.4.2.7, 2.4.2.8 | 1623_._10_._peg_._1422 | -
5-phosphoribosylamine:diphosphate phospho-alpha-D-ribosyltransferase (glutamate-amidating) | H2O + L-Glutamine + PRPP => PPi + L-Glutamate + H+ + 5-Phosphoribosylamine | cytosol | 2.4.2.14 | 1623_._10_._peg_._1503 | -
5-Phospho-D-ribosylamine:glycine ligase (ADP-forming) | ATP + Glycine + 5-Phosphoribosylamine => ADP + Phosphate + H+ + GAR | cytosol | 6.3.4.13 | 1623_._10_._peg_._1499 | -
1-(5-Phosphoribosyl)-5-amino-4-carboxyimidazole:L-aspartate ligase (ADP-forming) | ATP + L-Aspartate + 5'-Phosphoribosyl-4-carboxy-5-aminoimidazole => ADP + Phosphate + H+ + SAICAR | cytosol | 6.3.2.6 | 1623_._10_._peg_._1507 or 1623_._10_._peg_._1502 | -
ADPribose ribophosphohydrolase | H2O + ADPribose => AMP + 2 H+ + ribose-5-phosphate | cytosol | 3.6.1.-, 3.6.1.13, 3.6.1.21 | 1623_._10_._peg_._512 | -
ATP:deoxyadenosine 5'-phosphotransferase | ATP + Deoxyadenosine <=> ADP + H+ + dAMP | cytosol | 2.7.1.76 | (1623_._10_._peg_._107 or 1623_._10_._peg_._798) and (1623_._10_._peg_._107 or 1623_._10_._peg_._798) | -
ATP:dAMP phosphotransferase | ATP + H+ + dAMP <=> ADP + dADP | cytosol | 2.7.4.11, 2.7.4.3 | 1623_._10_._peg_._31 | -
2'-Deoxyadenosine 5'-diphosphate:oxidized-thioredoxin 2'-oxidoreductase | ADP + trdrd => H2O + dADP + trdox | cytosol | 1.17.4.1 | 1623_._10_._peg_._1518 and 1623_._10_._peg_._1519 and 1623_._10_._peg_._1520 | -
ATP:GTP 3'-diphosphotransferase | ATP + GTP <=> AMP + 2 H+ + Guanosine 5'-triphosphate,3'-diphosphate | cytosol | 2.7.6.5 | 1623_._10_._peg_._630 or 1623_._10_._peg_._946 | -
ATP:adenosine 5'-phosphotransferase | ATP + Adenosine <=> ADP + AMP + H+ | cytosol | 2.7.1.20, 2.7.1.74 | 1623_._10_._peg_._1454 | -
2'-Deoxyguanosine 5'-diphosphate:oxidized-thioredoxin 2'-oxidoreductase | GDP + trdrd => H2O + dGDP + trdox | cytosol | 1.17.4.1 | 1623_._10_._peg_._1518 and 1623_._10_._peg_._1519 and 1623_._10_._peg_._1520 | -
5-Hydroxyisourate amidohydrolase | H2O + 5-Hydroxyisourate => H+ + 5-Hydroxy-2-oxo-4-ureido-2,5-dihydro-1H-imidazole-5-carboxylate | cytosol | 3.5.2.17 | 1623_._10_._peg_._268 | -
rxn04457 | 5-Hydroxy-2-oxo-4-ureido-2,5-dihydro-1H-imidazole-5-carboxylate => CO2 + (R)-Allantoin | cytosol | - | - | -
2'-Deoxyadenosine 5'-triphosphate:oxydized-thioredoxin 2'-oxidoreductase | ATP + trdrd => H2O + dATP + trdox | cytosol | 1.17.4.2 | 1623_._10_._peg_._936 | -

Subsystem: Purine metabolism